One subsystem of R_bromii_L263 (cumbof/muODE), a genome-scale metabolic model of an organism or community that the file does not name: 10 reactions and 5 genes.

- D-fructose-1,6-bisphosphate <-> Glycerone-phosphate + Glyceraldehyde3-phosphate in the cytosol. D-fructose-1,6-bisphosphate D-glyceraldehyde-3-phosphate-lyase (glycerone-phosphate-forming) (EC 4.1.2.13), encoded by NZ_DS480321_1_108.
- Glyceraldehyde3-phosphate <-> Glycerone-phosphate in the cytosol. D-glyceraldehyde-3-phosphate aldose-ketose-isomerase (EC 5.3.1.1), encoded by NZ_DS480316_1_50.
- Sedoheptulose 1,7-bisphosphate <-> Glycerone-phosphate + D-Erythrose4-phosphate in the cytosol. Sedoheptulose 1,7-bisphosphate D-glyceraldehyde-3-phosphate-lyase (EC 4.1.2.13), encoded by NZ_DS480321_1_108.
- D-fructose-1-phosphate <-> Glycerone-phosphate + D-Glyceraldehyde in the cytosol. D-Fructose 1-phosphate D-glyceraldehyde-3-phosphate-lyase (EC 4.1.2.13), encoded by NZ_DS480321_1_108.
- 1,6-di-O-phosphonato-beta-D-fructofuranose <-> Glycerone-phosphate + Glyceraldehyde3-phosphate in the cytosol. beta-D-fructose-1,6-bisphosphate D-glyceraldehyde-3-phosphate-lyase (glycerone-phosphate-forming) (EC 4.1.2.13), encoded by NZ_DS480321_1_108.
- Phosphate + NAD + Glyceraldehyde3-phosphate <-> H+ + NADH + 1,3-Bisphospho-D-glycerate in the cytosol. D-Glyceraldehyde-3-phosphate:NAD+ oxidoreductase(phosphorylating) (EC 1.2.1.12), encoded by NZ_DS480316_1_48.
- H+ + NADPH + 1,3-Bisphospho-D-glycerate -> Phosphate + NADP + Glyceraldehyde3-phosphate in the cytosol. D-Glyceraldehyde-3-phosphate:NADP+ oxidoreductase(phosphorylating) (EC 1.2.1.13), encoded by NZ_DS480316_1_48.
- ATP + 3-Phosphoglycerate <-> ADP + 1,3-Bisphospho-D-glycerate in the cytosol. ATP:3-phospho-D-glycerate 1-phosphotransferase (EC 2.7.2.3), encoded by NZ_DS480316_1_49.
- D-Ribulose5-phosphate <-> D-Xylulose5-phosphate in the cytosol. D-Ribulose-5-phosphate 3-epimerase (EC 5.1.3.1), encoded by NZ_DS480319_1_47.
- L-ribulose-5-phosphate <-> L-Xylulose 5-phosphate in the cytosol. Ribulose Phosphate 3 Epimerase (EC 5.1.3.1), encoded by NZ_DS480319_1_47.

Subsystem: Calvin-Benson-Bassham cycle